Cardiolipin Biosynthesis CL(10:0/i-22:0/i-24:0/i-24:0) (SMP0182411)

Organism: Homo sapiens
Category: Metabolite Pathway / Metabolic

Description
Cardiolipin (CL) is an important component of the inner mitochondrial membrane where it constitutes about 20% of the total lipid composition. It is essential for the optimal function of numerous enzymes that are involved in mitochondrial energy metabolism (Wikipedia). Cardiolipin biosynthesis occurs mainly in the mitochondria, but there also exists an alternative synthesis route for CDP-diacylglycerol that takes place in the endoplasmic reticulum. This second route may supplement this pathway. All membrane-localized enzymes are coloured dark green in the image. First, dihydroxyacetone phosphate (or glycerone phosphate) from glycolysis is used by the cytosolic enzyme glycerol-3-phosphate dehydrogenase [NAD(+)] to synthesize sn-glycerol 3-phosphate. Second, the mitochondrial outer membrane enzyme glycerol-3-phosphate acyltransferase esterifies an acyl-group to the sn-1 position of sn-glycerol 3-phosphate to form 1-acyl-sn-glycerol 3-phosphate (lysophosphatidic acid or LPA). Third, the enzyme 1-acyl-sn-glycerol-3-phosphate acyltransferase converts LPA into phosphatidic acid (PA or 1,2-diacyl-sn-glycerol 3-phosphate) by esterifying an acyl-group to the sn-2 position of the glycerol backbone. PA is then transferred to the inner mitochondrial membrane to continue cardiolipin synthesis. Fourth, magnesium-dependent phosphatidate cytidylyltransferase catalyzes the conversion of PA into CDP-diacylglycerol. Fifth, CDP-diacylglycerol--glycerol-3-phosphate 3-phosphatidyltransferase synthesizes phosphatidylglycerophosphate (PGP). Sixth, phosphatidylglycerophosphatase and protein-tyrosine phosphatase dephosphorylates PGP to form phosphatidylglycerol (PG). Last, cardiolipin synthase catalyzes the synthesis of cardiolipin by transferring a phosphatidyl group from a second CDP-diacylglycerol to PG. It requires a divalent metal cation cofactor.

Reactions among these elements
1. Dihydroxyacetone phosphate + NADH => Glycerol 3-phosphate + NAD; catalyst: Glycerol-3-phosphate dehydrogenase [NAD(+)], cytoplasmic (GPD1)
2. Decanoyl-CoA + Glycerol 3-phosphate => Coenzyme A + LysoPA(10:0/0:0); catalyst: Glycerol-3-phosphate acyltransferase (GPAM), glycerol-3-phosphate acyltransferase
3. LysoPA(10:0/0:0) + Isodocosanoyl-CoA => Coenzyme A + PA(10:0/i-22:0); catalyst: 1-Acyl-sn-glycerol-3-phosphate acyltransferase epsilon

Proteins
Glycerol-3-phosphate dehydrogenase [NAD(+)], cytoplasmic (GPD1, P21695); 1-Acyl-sn-glycerol-3-phosphate acyltransferase epsilon (AGPAT5, Q9NUQ2); Phosphatidate cytidylyltransferase 2 (CDS2, O95674); CDP-diacylglycerol--glycerol-3-phosphate 3-phosphatidyltransferase, mitochondrial (PGS1, Q32NB8); Phosphatidylglycerophosphatase and protein-tyrosine phosphatase 1 (PTPMT1, Q8WUK0); Cardiolipin synthase (CRLS1, Q9UJA2)

Metabolites
CDP-DG(i-24:0/i-24:0); Cytidine monophosphate; Cytidine triphosphate; Decanoyl-CoA; Dihydroxyacetone phosphate; Glycerol 3-phosphate; Isodocosanoyl-CoA; LysoPA(10:0/0:0); NAD; NADH; PA(10:0/i-22:0); PG(16:0/16:0)

References
PMID 16678169, PMID 21173190, PMID 22409430, PMID 18238778, PMID 16460752, PMID 24549054, PMID 7772607, PMID 14702039, PMID 17974005